AGORA 1.03 Bacteroides sp. 1_1_30: genome-scale metabolic model of Bacteroides sp. 1_1_30
AGORA reconstructs the metabolism of human gut microbes semi-automatically (Magnusdottir et al. 2017, PMID 27893703).

The model has 1089 reactions, 985 metabolites and 793 genes. Metabolites by compartment: cytosol 888, extracellular space 97.

Subsystems (reactions, genes):
- Fatty acid synthesis: 117, 18
- Glycerophospholipid metabolism: 109, 25
- Exchange/demand reaction: 108, 107
- Transport, extracellular: 92, 60
- Nucleotide interconversion: 62, 31
- Folate metabolism: 30, 23
- Cell wall biosynthesis: 29, 20
- Valine, leucine, and isoleucine metabolism: 27, 13
- Glycolysis/gluconeogenesis: 25, 36
- Glycine, serine, alanine, and threonine metabolism: 21, 23
- Pentose phosphate pathway: 20, 23
- Arginine and proline metabolism: 18, 19
- Citric acid cycle: 18, 18
- Peptide metabolism: 18, 4
- Biotin metabolism: 17, 11
- Methionine and cysteine metabolism: 15, 13
- Pyrimidine synthesis: 15, 19
- NAD metabolism: 15, 12
- Vitamin B6 metabolism: 14, 8
- Pentose and glucuronate interconversions: 14, 18
- Pyruvate metabolism: 14, 17
- Histidine metabolism: 14, 16
- Aminosugar metabolism: 13, 34
- Starch and sucrose metabolism: 13, 27
- Vitamin B2 metabolism: 13, 12
- Lipopolysaccharide biosynthesis: 13, 14
- Fructose and mannose metabolism: 13, 16
- Purine synthesis: 12, 11
- Purine catabolism: 11, 8
- Reactions with no subsystem: 11, 26
- Phenylalanine metabolism: 11, 11
- CoA synthesis: 10, 8
- Alanine and aspartate metabolism: 10, 21
- Tryptophan metabolism: 10, 10
- Terpenoid backbone biosynthesis: 10, 8
- Ubiquinone and other terpenoid-quinone biosynthesis: 9, 8
- Pyrimidine catabolism: 9, 7
- Lysine metabolism: 8, 7
- Thiamine metabolism: 8, 10
- Glyoxylate and dicarboxylate metabolism: 8, 4
- Glutamate metabolism: 8, 10
- Bile acid metabolism: 7, 2
- Plant polysaccharide degradation: 6, 12
- Urea cycle: 5, 4
- Inositol phosphate metabolism: 5, 5
- Propanoate metabolism: 5, 6
- Nucleotide salvage pathway: 4, 3
- Tyrosine metabolism: 4, 3
- Unassigned: 4, 7
- Fatty acid oxidation: 3, 9
- Vitamin B12 metabolism: 3, 1
- Galactose metabolism: 3, 33
- Others: 3, 3
- ROS detoxification: 3, 3
- Butanoate metabolism: 2, 4
- Miscellaneous: 2, 1
- Nitrogen metabolism: 2, 4
- Cholesterol metabolism: 2, 2
- Nucleotide sugar metabolism: 2, 3
- Sulfur metabolism: 2, 3
- Aminobenzoate degradation: 1, 3
- Tropane, piperidine and pyridine alkaloid biosynthesis: 1, 0
- Methane metabolism: 1, 0
- Glutathione metabolism: 1, 4
- beta-Alanine metabolism: 1, 1
- Benzoate degradation: 1, 2
- tRNA Charging: 1, 1
- Tetrahydrobiopterin metabolism: 1, 1
- Squalene and cholesterol synthesis: 1, 1
- Lipoate metabolism: 1, 1

Biomass reaction biomass530: 0.0078094 acyl carrier protein + 0.092476 Peptidoglycan polymer (n subunits) + 0.50006 L-alanine + 0.0078094 S-Adenosyl-L-methionine + 0.28827 L-argininium(1+) + 0.23468 L-asparagine + 0.23468 L-aspartate(1-) + 40.1701 ATP + 0.0078094 calcium(2+) + 0.0078094 Chloride + 0.0078094 Coenzyme A + 0.0078094 Co2+ + 0.12988 CTP + 0.0078094 Cu2+ + 0.08898 L-cysteine + 0.96201 dCTP + 0.96201 dGTP + DNA replication + 0.0078094 Flavin adenine dinucleotide oxidized + 0.0078094 Fe2+ + 0.0078094 Fe3+ + 0.25601 L-glutamine + 0.25601 L-glutamate(1-) + 0.5958 Glycine + 0.2091 GTP + 34.7965 Water + 0.092623 L-histidine + 0.28255 L-isoleucine + 0.0078094 potassium + 0.43866 L-leucine + 0.33355 L-lysinium(1+) + 0.14934 L-methionine + 0.0078094 magnesium + 0.0078094 Mn2+ + 0.0078094 Nicotinamide adenine dinucleotide + 0.0078094 Nicotinamide adenine dinucleotide phosphate + 0.18056 L-phenylalanine + 0.21543 L-proline + Protein biosynthesis + 0.0078094 Pyridoxal 5-phosphate + 0.0078094 Riboflavin + RNA transcription + 0.2097 L-serine + 0.0078094 sulfate + 0.24665 L-threonine + 0.055157 L-tryptophan + 0.13425 L-tyrosine + 0.092476 Undecaprenyl diphosphate + 0.14027 UTP + 0.4116 L-valine + 0.0078094 Zinc => 0.092476 Peptidoglycan polymer (n-1 subunits) + 40 ADP + 0.0078094 apoprotein + Produced biomass + 0.93924 dATP + 0.93924 dTTP + 40 proton + 39.9922 hydrogenphosphate + 0.60384 Diphosphate